One subsystem of Pelethenecus_faecipullorum_corn_gapFilled_adapted (ParkinsonLab/Chicken_microbiome), a genome-scale metabolic model of an organism or community that the file does not name: 15 reactions and 3 genes.

1. ATP:2'-deoxy-5-hydroxymethylcytidine-5'-diphosphate phosphotransferase, EC 2.7.4.6
   ATP + 2'-Deoxy-5-hydroxymethylcytidine-5'-diphosphate <-> ADP + 2'-Deoxy-5-hydroxymethylcytidine-5'-triphosphate  (cytosol)
   Genes: k141_79_4309_3668
   KEGG R00139; MetaNetX MNXR106405

2. ATP:UDP phosphotransferase, EC 2.7.4.6
   ATP + UDP <-> ADP + UTP  (cytosol)
   Genes: k141_79_4309_3668
   KEGG R00156; MetaNetX MNXR101935

3. ATP:GDP phosphotransferase, EC 2.7.4.6
   ATP + GDP <-> ADP + GTP  (cytosol)
   Genes: k141_79_4309_3668
   KEGG R00330; MetaNetX MNXR96119

4. ATP:nucleoside-diphosphate phosphotransferase, EC 2.7.4.6
   ATP + NDP <-> ADP + NTP  (cytosol)
   Genes: k141_79_4309_3668
   KEGG R00331; MetaNetX MNXR106478

5. ATP:CDP phosphotransferase, EC 2.7.4.6
   ATP + CDP <-> ADP + CTP  (cytosol)
   Genes: k141_79_4309_3668
   KEGG R00570; MetaNetX MNXR101936

6. ATP:IDP phosphotransferase, EC 2.7.4.6
   ATP + IDP <-> ADP + ITP  (cytosol)
   Genes: k141_79_4309_3668
   KEGG R00722; MetaNetX MNXR101941

7. ATP:dADP phosphotransferase, EC 2.7.4.6
   ATP + dADP <-> ADP + dATP  (cytosol)
   Genes: k141_79_4309_3668
   KEGG R01137; MetaNetX MNXR101940

8. ATP:dGDP phosphotransferase, EC 2.7.4.6
   ATP + dGDP <-> ADP + dGTP  (cytosol)
   Genes: k141_79_4309_3668
   KEGG R01857; MetaNetX MNXR96118

9. ATP:dTMP phosphotransferase, EC 2.7.4.12, 2.7.4.13, 2.7.4.9
   ATP + H+ + dTMP <-> ADP + dTDP  (cytosol)
   Genes: k141_92_15347_15925
   KEGG R02094; MetaNetX MNXR97804

10. ATP:dTDP phosphotransferase, EC 2.7.4.6
   ATP + dTDP <-> ADP + TTP  (cytosol)
   Genes: k141_79_4309_3668
   KEGG R02093; MetaNetX MNXR101937

11. ATP:dUMP phosphotransferase, EC 2.7.4.12, 2.7.4.13, 2.7.4.9
   ATP + H+ + dUMP <-> ADP + dUDP  (cytosol)
   Genes: k141_92_15347_15925
   KEGG R02098; MetaNetX MNXR105160

12. ATP:dUDP phosphotransferase, EC 2.7.4.6
   ATP + dUDP <-> ADP + dUTP  (cytosol)
   Genes: k141_79_4309_3668
   KEGG R02331; MetaNetX MNXR101938

13. ATP:dCDP phosphotransferase, EC 2.7.4.6
   ATP + dCDP <-> ADP + dCTP  (cytosol)
   Genes: k141_79_4309_3668
   KEGG R02326; MetaNetX MNXR101939

14. ATP:dIDP phosphotransferase, EC 2.7.4.6
   ATP + dIDP <-> ADP + dITP  (cytosol)
   Genes: k141_79_4309_3668
   KEGG R03530; MetaNetX MNXR101934

15. ATP:deoxynucleoside-phosphate phosphotransferase, EC 2.7.4.25, 2.7.4.14, 2.7.4.13
   ATP + Deoxynucleoside phosphate <-> ADP + Deoxynucleoside diphosphate  (cytosol)
   Genes: k141_101_18594_19238

Genes: k141_79_4309_3668, k141_92_15347_15925, k141_101_18594_19238

Subsystem: pyrimidine deoxyribonucleotide phosphorylation